One subsystem of 2702.517 (emmamglass/bacterialvaginosis_interactions), a genome-scale metabolic model of Gardnerella vaginalis: 5 reactions and 4 genes.
The model file names no subsystems; reactions are grouped by the subsystem or pathway that their identifiers have in BiGG, VMH, KEGG or MetaCyc, so a group may be only a fragment of its pathway.
Identifiers like tee:Tel_09965 are KEGG genes, often of other species, which seem to stand in for this genome's matching genes.

- p-hydroxyphenylpyruvate => 4-Hydroxy-enol-phenylpyruvate in the cytosol. 3-(4-Hydroxyphenyl)pyruvate keto-enol-isomerase (EC 5.3.2.1), encoded by tee:Tel_09965.
- 3,4-Dihydroxymandelaldehyde + NADH + H+ <=> 3,4-Dihydroxyphenylethyleneglycol + NAD in the cytosol. 3,4-Dihydroxyphenylglycolaldehyde Reductase (EC 1.1.1.1), encoded by gva:HMPREF0424_0254.
- 5-Carboxy-2-oxohept-3-enedioate + H+ => 2-Hydroxyhepta-2,4-dienedioate + CO2 in the cytosol. 5-Oxopent-3-ene-1,2,5-tricarboxylate carboxy-lyase (EC 4.1.1.68), encoded by aamy:GFC30_1750.
- 2-Oxohept-3-enedioate <=> 2-Hydroxyhepta-2,4-dienedioate in the cytosol. rxn02885 (EC 5.3.2.M1, 5.3.3.-), encoded by aamy:GFC30_1750.
- L-Dopa + O2 => 4-(L-Alanin-3-yl)-2-hydroxy-cis,cis-muconate 6-semialdehyde + H+ in the cytosol. 3,4-Dihydroxy-L-Phenylalanine:Oxygen 4,5-Oxidoreductase (Recyclizing) (EC 1.13.11.-, 1.13.11.29), encoded by mtv:RVBD_0781.

Subsystem: Tyrosine metabolism